# Amino sugar and nucleotide sugar metabolism - Klebsiella sp. LTGPAF-6F
KEGG pathway kll00520
Organism: Klebsiella sp. LTGPAF-6F (Prokaryotes > Bacteria > Enterobacteria > Klebsiella)
Derived from the reference map by orthology, which does not show that the pathway is active here.
Class: Metabolism > Carbohydrate metabolism

## UDP-MurNAc biosynthesis, Fru-6P => UDP-MurNAc (module M00995, complete in this genome)
1) D-Fructose 6-phosphate => D-Glucosamine 6-phosphate. L-Glutamine + D-Fructose 6-phosphate <=> L-Glutamate + D-Glucosamine 6-phosphate (R00768, EC 2.6.1.16). Catalysed by glutamine---fructose-6-phosphate transaminase (isomerizing): BJF97_28835.
2) D-Glucosamine 6-phosphate <=> alpha-D-Glucosamine 1-phosphate. alpha-D-Glucosamine 1-phosphate <=> D-Glucosamine 6-phosphate (R02060, EC 5.4.2.10). Catalysed by phosphoglucosamine mutase: BJF97_25870.
3) alpha-D-Glucosamine 1-phosphate => N-Acetyl-alpha-D-glucosamine 1-phosphate. Acetyl-CoA + alpha-D-Glucosamine 1-phosphate <=> CoA + N-Acetyl-alpha-D-glucosamine 1-phosphate (R05332, EC 2.3.1.157). Catalysed by bifunctional UDP-N-acetylglucosamine pyrophosphorylase / glucosamine-1-phosphate N-acetyltransferase: BJF97_28840.
4) N-Acetyl-alpha-D-glucosamine 1-phosphate => UDP-N-acetyl-alpha-D-glucosamine. UTP + N-Acetyl-alpha-D-glucosamine 1-phosphate <=> Diphosphate + UDP-N-acetyl-alpha-D-glucosamine (R00416, EC 2.7.7.23). Catalysed by bifunctional UDP-N-acetylglucosamine pyrophosphorylase / glucosamine-1-phosphate N-acetyltransferase: BJF97_28840.
5) UDP-N-acetyl-alpha-D-glucosamine => UDP-N-acetyl-3-(1-carboxyvinyl)-D-glucosamine. Phosphoenolpyruvate + UDP-N-acetyl-alpha-D-glucosamine <=> UDP-N-acetyl-3-(1-carboxyvinyl)-D-glucosamine + Orthophosphate (R00660, EC 2.5.1.7). Catalysed by UDP-N-acetylglucosamine 1-carboxyvinyltransferase: BJF97_25935.
6) UDP-N-acetyl-3-(1-carboxyvinyl)-D-glucosamine => UDP-N-acetylmuramate. UDP-N-acetylmuramate + NAD+ <=> UDP-N-acetyl-3-(1-carboxyvinyl)-D-glucosamine + NADH + H+ (R03191, EC 1.3.1.98). Catalysed by UDP-N-acetylmuramate dehydrogenase: BJF97_01205. Alternatively: UDP-N-acetylmuramate + NADP+ <=> UDP-N-acetyl-3-(1-carboxyvinyl)-D-glucosamine + NADPH + H+ (R03192, EC 1.3.1.98). Catalysed by UDP-N-acetylmuramate dehydrogenase: BJF97_01205.

## UDP-Glc biosynthesis, Glc => UDP-Glc (module M00549, complete in this genome)
1) alpha-D-Glucose => alpha-D-Glucose 6-phosphate. ATP + alpha-D-Glucose <=> ADP + alpha-D-Glucose 6-phosphate (R01786, EC 2.7.1.2). Catalysed by glucokinase: BJF97_20905.
2) alpha-D-Glucose 6-phosphate <=> D-Glucose 1-phosphate. D-Glucose 1-phosphate <=> alpha-D-Glucose 6-phosphate (R00959, EC 5.4.2.2). Catalysed by phosphoglucomutase: BJF97_08785.
3) D-Glucose 1-phosphate <=> UDP-glucose. UTP + D-Glucose 1-phosphate <=> Diphosphate + UDP-glucose (R00289, EC 2.7.7.9). Catalysed by UTP--glucose-1-phosphate uridylyltransferase: BJF97_17205, BJF97_19435.

## UDP-Gal biosynthesis, Gal => UDP-Gal (module M00554, complete in this genome)
1) alpha-D-Galactose => alpha-D-Galactose 1-phosphate. ATP + alpha-D-Galactose <=> ADP + alpha-D-Galactose 1-phosphate (R01092, EC 2.7.1.6). Catalysed by galactokinase: BJF97_09175.
2) alpha-D-Galactose 1-phosphate <=> UDP-alpha-D-galactose. UDP-glucose + alpha-D-Galactose 1-phosphate <=> D-Glucose 1-phosphate + UDP-alpha-D-galactose (R00955, EC 2.7.7.12). Catalysed by UDPglucose--hexose-1-phosphate uridylyltransferase: BJF97_09180.

## UDP-GlcA/GalA biosynthesis, UDP-Glc => UDP-GlcA => UDP-GalA (module M00999, complete in this genome)
1) UDP-glucose => UDP-glucuronate. UDP-glucose + H2O + 2 NAD+ <=> UDP-glucuronate + 2 NADH + 2 H+ (R00286, EC 1.1.1.22). Catalysed by UDPglucose 6-dehydrogenase: BJF97_19355.
2) UDP-glucuronate <=> UDP-D-galacturonate (R01385, EC 5.1.3.6). Catalysed by UDP-glucuronate 4-epimerase: BJF97_19350.

## UDP-Galf biosynthesis, UDP-Glc => UDP-Galf (module M01004, complete in this genome)
1) UDP-glucose <=> UDP-alpha-D-galactose (R00291, EC 5.1.3.2). Catalysed by UDP-glucose 4-epimerase: BJF97_09185.
2) UDP-alpha-D-galactose <=> UDP-alpha-D-galactofuranose (R00505, EC 5.4.99.9). Catalysed by UDP-galactopyranose mutase: BJF97_19330.

## Further reactions
- 1,6-Anhydro-N-acetyl-beta-muramate => N-Acetylmuramic acid 6-phosphate. ATP + 1,6-Anhydro-N-acetyl-beta-muramate + H2O <=> ADP + N-Acetylmuramic acid 6-phosphate (R12755, EC 2.7.1.170). Catalysed by anhydro-N-acetylmuramic acid kinase: BJF97_16195.
- N-Acetyl-D-glucosamine => N-Acetyl-D-glucosamine 6-phosphate. ATP + N-Acetyl-D-glucosamine <=> ADP + N-Acetyl-D-glucosamine 6-phosphate (R01201, EC 2.7.1.59). Catalysed by N-acetylglucosamine kinase: BJF97_11715.
- D-Fructose 6-phosphate <=> D-Mannose 6-phosphate. D-Mannose 6-phosphate <=> D-Fructose 6-phosphate (R00772, EC 5.3.1.8). Catalysed by mannose-6-phosphate isomerase: BJF97_16055.
- D-Glucosamine 6-phosphate => D-Fructose 6-phosphate. D-Glucosamine 6-phosphate + H2O <=> D-Fructose 6-phosphate + Ammonia (R00765, EC 3.5.99.6). Catalysed by glucosamine-6-phosphate deaminase: BJF97_08715.
- UDP-N-acetyl-alpha-D-glucosamine <=> UDP-N-acetyl-D-mannosamine (R00420, EC 5.1.3.14). Catalysed by UDP-N-acetylglucosamine 2-epimerase (non-hydrolysing): BJF97_00865.
- Chitin => N-Acetyl-D-glucosamine. Chitin + H2O <=> N-Acetyl-D-glucosamine + Chitin (R01206, EC 3.2.1.14). Catalysed by chitinase: BJF97_12390.
- N-Acetyl-D-mannosamine => N-Acetyl-D-mannosamine 6-phosphate. ATP + N-Acetyl-D-mannosamine <=> ADP + N-Acetyl-D-mannosamine 6-phosphate (R02705, EC 2.7.1.60). Catalysed by N-acylmannosamine kinase: BJF97_26060.
- N-Acetyl-D-mannosamine 6-phosphate <=> N-Acetyl-D-glucosamine 6-phosphate. N-Acetyl-D-glucosamine 6-phosphate <=> N-Acetyl-D-mannosamine 6-phosphate (R02087, EC 5.1.3.9). Catalysed by N-acylglucosamine-6-phosphate 2-epimerase: BJF97_26065.
- N-Acetyl-D-glucosamine 6-phosphate => D-Glucosamine 6-phosphate. N-Acetyl-D-glucosamine 6-phosphate + H2O <=> D-Glucosamine 6-phosphate + Acetate (R02059, EC 3.5.1.25). Catalysed by N-acetylglucosamine-6-phosphate deacetylase: BJF97_08710.
- N-Acetyl-D-glucosamine => N-Acetyl-D-glucosamine 6-phosphate. Protein N(pi)-phospho-L-histidine + N-Acetyl-D-glucosamine <=> Protein histidine + N-Acetyl-D-glucosamine 6-phosphate (R05199, EC 2.7.1.193). Catalysed by sugar PTS system EIIA component: BJF97_21055; N-acetylglucosamine PTS system EIICBA or EIICB component: BJF97_08720.
- Chitin => Chitobiose. Chitin + H2O <=> Chitobiose + Chitin (R02334, EC 3.2.1.14). Catalysed by chitinase: BJF97_12390.
- Chitobiose => N-Acetyl-D-glucosamine. Chitobiose + H2O <=> 2 N-Acetyl-D-glucosamine (R00022, EC 3.2.1.52). Catalysed by beta-N-acetylhexosaminidase: BJF97_11655.
- N-Acetylmuramic acid 6-phosphate <=> N-Acetyl-D-glucosamine 6-phosphate. (R)-Lactate + N-Acetyl-D-glucosamine 6-phosphate <=> N-Acetylmuramic acid 6-phosphate + H2O (R08555, EC 4.2.1.126). Catalysed by N-acetylmuramic acid 6-phosphate etherase: BJF97_15860, BJF97_28445.
- N-Acetylmuramate => N-Acetylmuramic acid 6-phosphate. N-Acetylmuramate + Protein N(pi)-phospho-L-histidine <=> N-Acetylmuramic acid 6-phosphate + Protein histidine (R08559, EC 2.7.1.192). Catalysed by sugar PTS system EIIA component: BJF97_21055; N-acetylmuramic acid PTS system EIICB component: BJF97_28450.
- alpha-D-Glucose 6-phosphate <=> beta-D-Fructose 6-phosphate (R02740, EC 5.3.1.9). Catalysed by glucose-6-phosphate isomerase: BJF97_01560.
- alpha-D-Glucose 6-phosphate <=> D-Fructose 6-phosphate (R13199, EC 5.3.1.9). Catalysed by glucose-6-phosphate isomerase: BJF97_01560.
- D-Glucose 1-phosphate <=> ADP-glucose. ATP + D-Glucose 1-phosphate <=> Diphosphate + ADP-glucose (R00948, EC 2.7.7.27). Catalysed by glucose-1-phosphate adenylyltransferase: BJF97_26910.
- D-Glucose 1-phosphate => dTDP-glucose. dTTP + D-Glucose 1-phosphate <=> Diphosphate + dTDP-glucose (R02328, EC 2.7.7.24). Catalysed by glucose-1-phosphate thymidylyltransferase: BJF97_19370.
- 1,4-beta-D-Xylan => D-Xylose. D-Xylose + 1,4-beta-D-Xylan <=> 1,4-beta-D-Xylan + H2O (R01433, EC 3.2.1.37). Catalysed by xylan 1,4-beta-xylosidase: BJF97_13160, BJF97_25520.
- UDP-L-arabinose <=> UDP-L-arabinofuranose (R09009, EC 5.4.99.9). Catalysed by UDP-galactopyranose mutase: BJF97_19330.
- D-Mannose => D-Mannose 6-phosphate. Protein N(pi)-phospho-L-histidine + D-Mannose <=> Protein histidine + D-Mannose 6-phosphate (R02630, EC 2.7.1.191). Catalysed by mannose PTS system EIIA component: BJF97_00225, BJF97_07940; mannose PTS system EIIAB component: BJF97_10690, BJF97_17825; mannose PTS system EIIC component: BJF97_10700, BJF97_17830; mannose PTS system EIID component: BJF97_10695, BJF97_17835.
- D-Fructose => D-Fructose 6-phosphate. ATP + D-Fructose <=> ADP + D-Fructose 6-phosphate (R00760, EC 2.7.1.4). Catalysed by fructokinase: BJF97_06740, BJF97_07765, BJF97_15175, BJF97_22970, BJF97_28275.
- D-Glucose => alpha-D-Glucose 6-phosphate. Protein N(pi)-phospho-L-histidine + D-Glucose <=> Protein histidine + alpha-D-Glucose 6-phosphate (R02738, EC 2.7.1.199). Catalysed by sugar PTS system EIIA component: BJF97_21055; glucose PTS system EIICB or EIICBA component: BJF97_11625; maltose/glucose PTS system EIICB component: BJF97_16070.

## Compounds on the reference map, across all species
UDP-glucose; D-Glucose; UDP-N-acetyl-alpha-D-glucosamine; UDP-alpha-D-galactose; D-Fructose 6-phosphate; D-Fructose; GDP-mannose; D-Glucose 1-phosphate; CMP-N-acetylneuraminate; N-Acetyl-D-glucosamine; D-Mannose; UDP-glucuronate; D-Xylose; UDP-D-xylose; D-Glucuronate; UDP-N-acetyl-D-galactosamine; D-Arabinose; L-Arabinose; alpha-D-Glucose; N-Acetylneuraminate; D-Mannose 6-phosphate; GDP-L-fucose; D-Glucosamine; D-Galacturonate; D-Glucosamine 6-phosphate; N-Acetyl-D-glucosamine 6-phosphate; GDP-glucose; alpha-D-Galactose 1-phosphate; Chitin; ADP-glucose; CDP-glucose; UDP-D-galacturonate; D-Mannose 1-phosphate; N-Acetyl-D-mannosamine; alpha-D-Glucose 6-phosphate; Pectin; Chitosan; UDP-L-arabinose; GDP-D-mannuronate; alpha-D-Galactose; Ferricytochrome b5; Ferrocytochrome b5; L-Fucose; UDP-N-acetylmuramate; N-Acetyl-D-galactosamine; UDP-N-acetyl-D-mannosamine; CDP-4-dehydro-6-deoxy-D-glucose; GDP-4-dehydro-6-deoxy-D-mannose; UDP-apiose; Chitobiose; CDP-abequose; UDP-L-rhamnose; GDP-L-galactose; 1,4-beta-D-Xylan; Arabinan; N-Acetylmuramate; GDP-6-deoxy-D-talose; L-Fucose 1-phosphate; GDP-6-deoxy-D-mannose; N-Glycoloyl-neuraminate; CDP-3,6-dideoxy-D-glucose; CDP-3,6-dideoxy-D-mannose; CMP-N-glycoloylneuraminate; UDP-alpha-D-galactofuranose; beta-L-Arabinose 1-phosphate; 1-Phospho-alpha-D-galacturonate; UDP-4-dehydro-6-deoxy-D-glucose; N-Acetyl-D-mannosamine 6-phosphate; CDP-4-dehydro-3,6-dideoxy-D-glucose; N-Acetyl-alpha-D-glucosamine 1-phosphate; UDP-N-acetyl-2-amino-2-deoxy-D-glucuronate; UDP-2-acetamido-4-dehydro-2,6-dideoxyglucose; UDP-2-acetamido-4-amino-2,4,6-trideoxy-alpha-D-glucose; UDP-N-acetyl-3-(1-carboxyvinyl)-D-glucosamine; D-Glucuronate 1-phosphate; D-Glucosaminide; alpha-D-Glucosamine 1-phosphate; UDP-N-acetyl-D-mannosaminouronate; N-Acetylneuraminate 9-phosphate; D-Galactosamine 6-phosphate; UDP-6-sulfoquinovose; UDP-N-acetyl-D-galactosaminuronic acid; GDP-L-gulose; UDP-L-Ara4N; UDP-L-Ara4FN; UDP-L-Ara4O; Undecaprenyl phosphate alpha-L-Ara4FN; Undecaprenyl phosphate alpha-L-Ara4N; alpha-D-Arabinopyranose 1-phosphate; N-Acetylmuramic acid 6-phosphate; GDP-D-arabinopyranose; CDP-4-dehydro-3,6-dideoxy-D-glucose epimer; CDP-ascarylose; UDP-4-keto-rhamnose; N-Acetyl-alpha-D-galactosamine 1-phosphate; UDP-L-arabinofuranose; UDP-2,3-diacetamido-2,3-dideoxy-alpha-D-glucuronate; UDP-2,3-diacetamido-2,3-dideoxy-alpha-D-mannuronate; 1,6-Anhydro-N-acetyl-beta-muramate; UDP-2-acetamido-2,6-dideoxy-beta-L-arabino-hexos-4-ulose; UDP-4-amino-4,6-dideoxy-N-acetyl-beta-L-altrosamine; UDP-2,4-bis(acetamido)-2,4,6-trideoxy-beta-L-altropyranose; 2,4-Bis(acetamido)-2,4,6-trideoxy-beta-L-altropyranose; Pseudaminic acid; CMP-pseudaminic acid; UDP-N,N'-diacetylbacillosamine; UDP-2-acetamido-3-amino-2,3-dideoxy-alpha-D-glucuronate; UDP-2-acetamido-2-deoxy-alpha-D-ribo-hex-3-uluronate; N,N'-Diacetyllegionaminate; CMP-N,N'-diacetyllegionaminate; 2,4-Diacetamido-2,4,6-trideoxy-D-mannopyranose; GDP-4-amino-4,6-dideoxy-alpha-D-mannose; GDP-4-acetamido-4,6-dideoxy-alpha-D-mannose; 3-Deoxy-D-glycero-D-galacto-non-2-ulopyranosonate; N-Acetylmuramic acid alpha-1-phosphate; 3-Deoxy-D-glycero-D-galacto-non-2-ulopyranosonate 9-phosphate; CMP-3-deoxy-D-glycero-D-galacto-non-2-ulopyranosonate; alpha-D-Galactosamine 1-phosphate

## Modules complete in this genome
- UDP-Glc biosynthesis, Glc => UDP-Glc (M00549)
- UDP-Gal biosynthesis, Gal => UDP-Gal (M00554)
- UDP-GlcNAc biosynthesis, prokaryotes, Fru-6P => UDP-GlcNAc (M00909)
- UDP-MurNAc biosynthesis, Fru-6P => UDP-MurNAc (M00995)
- UDP-GlcA/GalA biosynthesis, UDP-Glc => UDP-GlcA => UDP-GalA (M00999)
- UDP-Galf biosynthesis, UDP-Glc => UDP-Galf (M01004)

## Related pathways
- Glycolysis / Gluconeogenesis; Pentose and glucuronate interconversions; Fructose and mannose metabolism; Galactose metabolism; Ascorbate and aldarate metabolism; Starch and sucrose metabolism; Polyketide sugar unit biosynthesis; Acarbose and validamycin biosynthesis; Lipopolysaccharide biosynthesis; Peptidoglycan biosynthesis
